00300 - Lysine biosynthesis in an organism or community that the file does not name
Subsystem of p-thermo_repair (HaijiaoShi/BIM), a genome-scale metabolic model of an organism or community that the file does not name. It holds 14 reactions and 20 genes.

reaction | equation | compartment | EC | gene rule | PMID
ASPK: ATP:L-aspartate 4-phosphotransferase | L-Aspartate + ATP + H+ ⇌ 4-Phospho-L-aspartate + ADP | cytosol | 2.7.2.4 | RTMO04172 or RTMO04980 or RTMO04534 | -
ASAD: L-Aspartate-4-semialdehyde:NADP+ oxidoreductase (phosphorylating) | 4-Phospho-L-aspartate + NADPH ⇌ L-Aspartate + NADP+ + Orthophosphate | cytosol | 1.2.1.11 | RTMO04535 | -
HSDy: L-homoserine:NADP+ oxidoreductase | L-Aspartate + H+ + NADPH ⇌ L-Homoserine + NADP+ | cytosol | 1.1.1.3 | RTMO03095 | -
DHDPS: L-aspartate-4-semialdehyde hydro-lyase [adding pyruvate and cyclizing | L-Aspartate + Pyruvate → 4-Hydroxy-2,3,4,5-tetrahydrodipicolinate + H2O + H+ | cytosol | 4.3.3.7 | RTMO12345 | -
DHDPRy: 2,3,4,5-tetrahydrodipicolinate:NADP+ 4-oxidoreductase | 4-Hydroxy-2,3,4,5-tetrahydrodipicolinate + H+ + NADPH → H2O + NADP+ + 2,3,4,5-Tetrahydrodipicolinate | cytosol | 1.17.1.8 | RTMO04203 | -
APATi: Acetyl-CoA:L-2,3,4,5-tetrahydrodipicolinate N2-acetyltransferase | Acetyl-CoA + H2O + 2,3,4,5-Tetrahydrodipicolinate → N-Acetyl-L-2-amino-6-oxopimelate + CoA | cytosol | 2.3.1.89 | RTMO00846 | -
APTA1i: N-Acetyl-L-2-amino-6-oxopimelate transaminase | N-Acetyl-L-2-amino-6-oxopimelate + L-Glutamate → N6-Acetyl-LL-2,6-diaminoheptanedioate + 2-Oxoglutarate | cytosol | 2.6.1.- | RTMO12345 | -
ADPDA: N6-Acetyl-LL-2,6-diaminoheptanedioate amidohydrolase | N6-Acetyl-LL-2,6-diaminoheptanedioate + H2O ⇌ LL-2,6-Diaminoheptanedioate + Acetate | cytosol | 3.5.1.47 | RTMO00845 | -
DAPE: LL-2,6-Diaminoheptanedioate 2-epimerase | LL-2,6-Diaminoheptanedioate ⇌ meso-2,6-Diaminoheptanedioate | cytosol | 5.1.1.7 | RTMO03106 | -
DAPDC: meso-2,6-diaminoheptanedioate carboxy-lyase (L-lysine-forming) | meso-2,6-Diaminoheptanedioate + H+ → CO2 + L-Lysine | cytosol | 4.1.1.20 | RTMO05423 or RTMO01083 | -
UAAGDS: UDP-N-acetylmuramoyl-L-alanyl-D-glutamate:meso-2,6-diaminoheptanedioate ligase (ADP-forming) | meso-2,6-Diaminoheptanedioate + ATP + UDP-N-acetylmuramoyl-L-alanyl-D-glutamate → ADP + H+ + Orthophosphate + UDP-N-acetylmuramoyl-L-alanyl-D-gamma-glutamyl-meso-2,6- | cytosol | 6.3.2.13 | RTMO04100 | -
UGMDDS: UDP-N-acetylmuramoyl-L-alanyl-D-glutamyl-meso-2,6-diaminoheptanedioate:D-alanyl-D-alanine ligase(ADP-forming) | D-Alanyl-D-alanine + ATP + UDP-N-acetylmuramoyl-L-alanyl-D-gamma-glutamyl-meso-2,6- → ADP + H+ + Orthophosphate + UDP-N-acetylmuramoyl-L-alanyl-D-glutamyl-6-carboxy-L-lysyl-D-alanyl- | cytosol | 6.3.2.10 | RTMO00344 | -
PHETA1: L-Phenylalanine:2-oxoglutarate aminotransferase | 2-Oxoglutarate + L-Phenylalanine ⇌ L-Glutamate + Phenylpyruvate | cytosol | 2.6.1.57, 2.6.1.5, 2.6.1.9, 2.6.1.1 | RTMO00246 or RTMO03134 or RTMO04309 or RTMO03795 or RTMO00859 or RTMO03310 | -
ARAT: aromatic-amino-acid transaminase | 4-Methylthio-2-oxobutanoic + L-Glutamate → 2-Oxoglutarate + L-Methionine | cytosol | 2.6.1.57 | RTMO00246 or RTMO00859 or RTMO03134 | -

Genes: RTMO05423, RTMO01083, RTMO04172, RTMO04980, RTMO04534, RTMO00246, RTMO03134, RTMO04309, RTMO03795, RTMO00859, RTMO03310, RTMO03095, RTMO04535, RTMO00845, RTMO03106, RTMO04100, RTMO04203, RTMO00846, RTMO12345, RTMO00344